A KEGG organism pathway
Organism: Pantoea anthophila (Prokaryotes > Bacteria > Enterobacteria > Pantoea)
Derived from the reference map by orthology, which does not show that the pathway is active here.
Only part of this genome's gene assignments is listed here. (part 3 of 3)

## Further reactions
sn-Glycerol 3-phosphate <=> Glycerone phosphate. sn-Glycerol 3-phosphate + NAD+ <=> Glycerone phosphate + NADH + H+ (R00842, EC 1.1.1.94). Catalysed by glycerol-3-phosphate dehydrogenase (NAD(P)+): gpsA (OJ965_03255).
sn-Glycerol 3-phosphate <=> Glycerone phosphate. sn-Glycerol 3-phosphate + NADP+ <=> Glycerone phosphate + NADPH + H+ (R00844, EC 1.1.1.94). Catalysed by glycerol-3-phosphate dehydrogenase (NAD(P)+): gpsA.
sn-Glycerol 3-phosphate <=> Glycerone phosphate. sn-Glycerol 3-phosphate + FAD <=> Glycerone phosphate + FADH2 (R00848, EC 1.1.5.3). Catalysed by glycerol-3-phosphate dehydrogenase: glpD (OJ965_04265).
sn-Glycerol 3-phosphate <=> 1-Acyl-sn-glycerol 3-phosphate. sn-Glycerol 3-phosphate + Acyl-CoA <=> 1-Acyl-sn-glycerol 3-phosphate + CoA (R00851, EC 2.3.1.15). Catalysed by glycerol-3-phosphate O-acyltransferase: plsB (OJ965_19570).
sn-Glycerol 3-phosphate <=> 1-Acyl-sn-glycerol 3-phosphate. Acyl phosphate + sn-Glycerol 3-phosphate <=> 1-Acyl-sn-glycerol 3-phosphate + Orthophosphate (R12241, EC 2.3.1.275). Catalysed by acyl phosphate:glycerol-3-phosphate acyltransferase: plsY (OJ965_05605).
D-Ribulose 5-phosphate <=> D-Xylulose 5-phosphate (R01529, EC 5.1.3.1). Catalysed by ribulose-phosphate 3-epimerase: rpe (OJ965_04440).
2-Polyprenyl-6-methoxyphenol <=> 2-Polyprenyl-6-methoxy-1,4-benzoquinone. 2-Polyprenyl-6-methoxyphenol + Oxygen <=> 2-Polyprenyl-6-methoxy-1,4-benzoquinone + H2O (R08773, EC 1.14.13.-). Catalysed by 2-octaprenyl-6-methoxyphenol hydroxylase: ubiH.
2-Polyprenyl-6-methoxy-1,4-benzoquinone <=> 2-Polyprenyl-3-methyl-6-methoxy-1,4-benzoquinone. 2-Polyprenyl-6-methoxy-1,4-benzoquinone + S-Adenosyl-L-methionine <=> 2-Polyprenyl-3-methyl-6-methoxy-1,4-benzoquinone + S-Adenosyl-L-homocysteine (R08774). Catalysed by demethylmenaquinone methyltransferase / 2-methoxy-6-polyprenyl-1,4-benzoquinol methylase: ubiE.
2-Polyprenyl-3-methyl-6-methoxy-1,4-benzoquinone <=> 2-Polyprenyl-3-methyl-5-hydroxy-6-methoxy-1,4-benzoquinone. 2-Polyprenyl-3-methyl-6-methoxy-1,4-benzoquinone + Reduced acceptor + Oxygen <=> 2-Polyprenyl-3-methyl-5-hydroxy-6-methoxy-1,4-benzoquinone + Acceptor + H2O (R08775, EC 1.14.13.-). Catalysed by 3-demethoxyubiquinol 3-hydroxylase: ubiF.
D-Fructose 6-phosphate <=> D-Fructose 1,6-bisphosphate. ATP + D-Fructose 6-phosphate <=> ADP + D-Fructose 1,6-bisphosphate (R00756, EC 2.7.1.11). Catalysed by 6-phosphofructokinase 1: pfkA (OJ965_03295), OJ965_12025.
D-Fructose 1,6-bisphosphate <=> Glycerone phosphate + D-Glyceraldehyde 3-phosphate (R01068, EC 4.1.2.13). Catalysed by fructose-bisphosphate aldolase, class II: fbaA (OJ965_06150), OJ965_12010, OJ965_18305.
D-Glyceraldehyde 3-phosphate <=> Glycerone phosphate (R01015, EC 5.3.1.1). Catalysed by triosephosphate isomerase (TIM): tpiA (OJ965_03310).
D-Glyceraldehyde 3-phosphate <=> 3-Phospho-D-glyceroyl phosphate. D-Glyceraldehyde 3-phosphate + Orthophosphate + NAD+ <=> 3-Phospho-D-glyceroyl phosphate + NADH + H+ (R01061, EC 1.2.1.12). Catalysed by glyceraldehyde 3-phosphate dehydrogenase (phosphorylating): gapA (OJ965_10820).
D-Glyceraldehyde 3-phosphate + D-Fructose 6-phosphate <=> D-Erythrose 4-phosphate + D-Xylulose 5-phosphate. D-Fructose 6-phosphate + D-Glyceraldehyde 3-phosphate <=> D-Erythrose 4-phosphate + D-Xylulose 5-phosphate (R01067, EC 2.2.1.1). Catalysed by transketolase: tkt (OJ965_06135), tkt (OJ965_07650), OJ965_13625, OJ965_13630.
D-Glyceraldehyde 3-phosphate + Sedoheptulose 7-phosphate <=> D-Xylulose 5-phosphate + D-Ribose 5-phosphate. Sedoheptulose 7-phosphate + D-Glyceraldehyde 3-phosphate <=> D-Ribose 5-phosphate + D-Xylulose 5-phosphate (R01641, EC 2.2.1.1). Catalysed by transketolase: tkt, OJ965_13625, OJ965_13630.
D-Ribose 5-phosphate <=> 5-Phospho-alpha-D-ribose 1-diphosphate. ATP + D-Ribose 5-phosphate <=> AMP + 5-Phospho-alpha-D-ribose 1-diphosphate (R01049, EC 2.7.6.1). Catalysed by ribose-phosphate pyrophosphokinase: prs (OJ965_13105).
D-Ribose 5-phosphate <=> D-Ribulose 5-phosphate (R01056, EC 5.3.1.6). Catalysed by ribose 5-phosphate isomerase A: rpiA (OJ965_06175).
D-Glyceraldehyde 3-phosphate + Sedoheptulose 7-phosphate <=> D-Erythrose 4-phosphate + D-Fructose 6-phosphate. Sedoheptulose 7-phosphate + D-Glyceraldehyde 3-phosphate <=> D-Erythrose 4-phosphate + D-Fructose 6-phosphate (R08575, EC 2.2.1.2). Catalysed by transaldolase: tal (OJ965_07655), tal (OJ965_17975).
D-Fructose 6-phosphate <=> D-Fructose 1,6-bisphosphate. D-Fructose 1,6-bisphosphate + H2O <=> D-Fructose 6-phosphate + Orthophosphate (R00762, EC 3.1.3.11). Catalysed by fructose-1,6-bisphosphatase II: glpX (OJ965_03335); fructose-1,6-bisphosphatase I: fbp (OJ965_05295).
2-Oxoadipate <=> Glutaryl-CoA. 2-Oxoadipate + CoA + NAD+ <=> Glutaryl-CoA + CO2 + NADH + H+ (R01933, EC 1.2.1.-). Catalysed by dihydrolipoyl dehydrogenase: lpdA; 2-oxoglutarate dehydrogenase E2 component (dihydrolipoamide succinyltransferase): odhB.
Indole <=> L-Tryptophan. L-Serine + Indole <=> L-Tryptophan + H2O (R00674, EC 4.2.1.20). Catalysed by tryptophan synthase alpha chain: trpA; tryptophan synthase beta chain: trpB.
S-Adenosyl-L-methionine <=> S-Adenosylmethioninamine. S-Adenosyl-L-methionine + H+ <=> S-Adenosylmethioninamine + CO2 (R00178, EC 4.1.1.50). Catalysed by S-adenosylmethionine decarboxylase: speD (OJ965_17510).
Shikimate <=> 3-Dehydroshikimate. Shikimate + PQQ <=> 3-Dehydroshikimate + PQQH2 (R02415, EC 1.1.5.8). Catalysed by quinate dehydrogenase (quinone): OJ965_07415.
Urea <=> Urea-1-carboxylate. ATP + Urea + HCO3- <=> ADP + Orthophosphate + Urea-1-carboxylate (R00774, EC 6.3.4.6). Catalysed by urea/guanidine carboxylase: uca (OJ965_01385), uca (OJ965_18050).
Urea-1-carboxylate <=> CO2. Urea-1-carboxylate + H2O <=> 2 CO2 + 2 Ammonia (R00005, EC 3.5.1.54). Catalysed by allophanate hydrolase: atzF (OJ965_18045).
L-Arginine <=> Agmatine. L-Arginine <=> Agmatine + CO2 (R00566, EC 4.1.1.19). Catalysed by arginine decarboxylase: speA (OJ965_06115).
Agmatine <=> Putrescine. Agmatine + H2O <=> Putrescine + Urea (R01157, EC 3.5.3.11). Catalysed by agmatinase: speB (OJ965_06120).
Prephenate <=> 3-(4-Hydroxyphenyl)pyruvate. Prephenate + NAD+ <=> 3-(4-Hydroxyphenyl)pyruvate + CO2 + NADH + H+ (R01728, EC 1.3.1.12). Catalysed by chorismate mutase / prephenate dehydrogenase: tyrA.
Isocitrate <=> Oxalosuccinate. Isocitrate + NADP+ <=> Oxalosuccinate + NADPH + H+ (R01899, EC 1.1.1.42). Catalysed by isocitrate dehydrogenase: icd (OJ965_13715).
Oxalosuccinate <=> 2-Oxoglutarate. Oxalosuccinate <=> 2-Oxoglutarate + CO2 (R00268, EC 1.1.1.42). Catalysed by isocitrate dehydrogenase: icd.
(S)-Malate <=> Oxaloacetate. (S)-Malate + Quinone <=> Oxaloacetate + Hydroquinone (R00361, EC 1.1.5.4). Catalysed by malate dehydrogenase (quinone): mqo (OJ965_01685), mqo (OJ965_03630).
(S)-Malate <=> Fumarate. (S)-Malate <=> Fumarate + H2O (R01082, EC 4.2.1.2). Catalysed by fumarate hydratase, class I: fumA (OJ965_01715); fumarate hydratase, class II: fumC (OJ965_12195).
D-Glucose 1-phosphate <=> alpha-D-Glucose 6-phosphate (R00959, EC 5.4.2.2). Catalysed by phosphoglucomutase: pgm (OJ965_15700).
alpha-D-Glucose 6-phosphate <=> beta-D-Glucose 6-phosphate (R02739, EC 5.1.3.15, 5.3.1.9). Catalysed by glucose-6-phosphate 1-epimerase: OJ965_10815; glucose-6-phosphate isomerase: pgi (OJ965_19640).
beta-D-Glucose 6-phosphate <=> D-Glucono-1,5-lactone 6-phosphate. beta-D-Glucose 6-phosphate + NADP+ <=> D-Glucono-1,5-lactone 6-phosphate + NADPH + H+ (R02736, EC 1.1.1.363, 1.1.1.49). Catalysed by glucose-6-phosphate 1-dehydrogenase: zwf (OJ965_10405).
D-Glucono-1,5-lactone 6-phosphate <=> 6-Phospho-D-gluconate. D-Glucono-1,5-lactone 6-phosphate + H2O <=> 6-Phospho-D-gluconate (R02035, EC 3.1.1.31). Catalysed by 6-phosphogluconolactonase: OJ965_09765, pgl (OJ965_15420).
6-Phospho-D-gluconate <=> D-Ribulose 5-phosphate. 6-Phospho-D-gluconate + NADP+ <=> D-Ribulose 5-phosphate + CO2 + NADPH + H+ (R01528, EC 1.1.1.44). Catalysed by 6-phosphogluconate dehydrogenase: gndA (OJ965_09120).
6-Phospho-D-gluconate <=> D-Ribulose 5-phosphate. 6-Phospho-D-gluconate + NAD+ <=> D-Ribulose 5-phosphate + CO2 + NADH + H+ (R10221, EC 1.1.1.343). Catalysed by 6-phosphogluconate dehydrogenase: gndA.
beta-D-Glucose 6-phosphate <=> D-Glucono-1,5-lactone 6-phosphate. beta-D-Glucose 6-phosphate + NAD+ <=> D-Glucono-1,5-lactone 6-phosphate + NADH + H+ (R10907, EC 1.1.1.363). Catalysed by glucose-6-phosphate 1-dehydrogenase: zwf.
alpha-D-Glucose 6-phosphate <=> beta-D-Fructose 6-phosphate (R02740, EC 5.3.1.9). Catalysed by glucose-6-phosphate isomerase: pgi.
alpha-D-Glucose 6-phosphate <=> D-Fructose 6-phosphate (R13199, EC 5.3.1.9). Catalysed by glucose-6-phosphate isomerase: pgi.
D-Glucose 1-phosphate <=> D-Glucose 6-phosphate (R08639, EC 5.4.2.2). Catalysed by phosphoglucomutase: pgm.
D-Glucose 6-phosphate <=> D-Glucose. ATP + D-Glucose <=> ADP + D-Glucose 6-phosphate (R00299, EC 2.7.1.2). Catalysed by glucokinase: glk (OJ965_07860).
D-Glucono-1,5-lactone <=> D-Gluconic acid. D-Glucono-1,5-lactone + H2O <=> D-Gluconic acid (R01519, EC 3.1.1.17). Catalysed by gluconolactonase: OJ965_03655.
D-Gluconic acid <=> 6-Phospho-D-gluconate. ATP + D-Gluconic acid <=> ADP + 6-Phospho-D-gluconate (R01737, EC 2.7.1.12). Catalysed by gluconokinase: gntK (OJ965_04160).
D-Glucose <=> D-Glucono-1,5-lactone. D-Glucose + Ubiquinone <=> D-Glucono-1,5-lactone + Ubiquinol (R06620, EC 1.1.5.2). Catalysed by quinoprotein glucose dehydrogenase: OJ965_00855, OJ965_11910, OJ965_19255.
D-Glucose 6-phosphate <=> D-Fructose 6-phosphate (R00771, EC 5.3.1.9). Catalysed by glucose-6-phosphate isomerase: pgi.
1D-myo-Inositol 3-phosphate <=> myo-Inositol. 1D-myo-Inositol 3-phosphate + H2O <=> myo-Inositol + Orthophosphate (R01187, EC 3.1.3.25). Catalysed by myo-inositol-1(or 4)-monophosphatase: OJ965_03830, suhB (OJ965_07330), OJ965_11765, OJ965_16605.
myo-Inositol <=> 2,4,6/3,5-Pentahydroxycyclohexanone. myo-Inositol + NAD+ <=> 2,4,6/3,5-Pentahydroxycyclohexanone + NADH + H+ (R01183, EC 1.1.1.18). Catalysed by myo-inositol 2-dehydrogenase / D-chiro-inositol 1-dehydrogenase: OJ965_01645, OJ965_04010.
Starch <=> D-Glucose 1-phosphate. Starch + Orthophosphate <=> Amylose + D-Glucose 1-phosphate (R02111, EC 2.4.1.1). Catalysed by glycogen phosphorylase: malP (OJ965_01755), glgP (OJ965_04215), malP (OJ965_04285); 4-alpha-glucanotransferase: malQ (OJ965_01760), malQ (OJ965_04290).
Starch <=> Maltose + Dextrin. Starch <=> Dextrin + Maltose (R02112, EC 3.2.1.1). Catalysed by alpha-amylase: amyA (OJ965_10035).
Maltodextrin <=> Maltose. Maltodextrin + H2O <=> Maltose (R11262, EC 3.2.1.1). Catalysed by alpha-amylase: amyA.
alpha,alpha-Trehalose <=> D-Glucose. alpha,alpha-Trehalose + H2O <=> 2 D-Glucose (R00010, EC 3.2.1.28). Catalysed by alpha,alpha-trehalase: treF (OJ965_05940), treA (OJ965_13590).
L-Homoserine <=> O-Succinyl-L-homoserine. Succinyl-CoA + L-Homoserine <=> CoA + O-Succinyl-L-homoserine (R01777, EC 2.3.1.46). Catalysed by homoserine O-succinyltransferase/O-acetyltransferase: metA (OJ965_19690).
O-Succinyl-L-homoserine <=> Succinate + L-Cystathionine. O-Succinyl-L-homoserine + L-Cysteine <=> L-Cystathionine + Succinate (R03260, EC 2.5.1.48). Catalysed by cystathionine gamma-synthase: metB (OJ965_03410).
Succinate <=> Succinyl-CoA. ATP + Succinate + CoA <=> ADP + Orthophosphate + Succinyl-CoA (R00405, EC 6.2.1.5). Catalysed by succinyl-CoA synthetase alpha subunit: sucD (OJ965_15595); succinyl-CoA synthetase beta subunit: sucC (OJ965_15600).
Succinate <=> Fumarate. Quinone + Succinate <=> Hydroquinone + Fumarate (R02164, EC 1.3.5.1). Catalysed by succinate dehydrogenase flavoprotein subunit: sdhA (OJ965_15620); succinate dehydrogenase iron-sulfur subunit: OJ965_15615; succinate dehydrogenase cytochrome b subunit: sdhC (OJ965_15630); succinate dehydrogenase membrane anchor subunit: sdhD (OJ965_15625).
L-Threonine <=> Glycine. L-Threonine <=> Glycine + Acetaldehyde (R00751, EC 4.1.2.48). Catalysed by threonine aldolase: ltaE (OJ965_14810).
L-Threonine <=> 2-Oxobutanoate. L-Threonine <=> 2-Oxobutanoate + Ammonia (R00996, EC 4.3.1.19). Catalysed by threonine dehydratase: ilvA; L-serine/L-threonine ammonia-lyase: OJ965_12035.
Links Echinenone and 3'-Hydroxyechinenone. Echinenone + 2 Reduced ferredoxin + H+ + Oxygen <=> 3'-Hydroxyechinenone + 2 Oxidized ferredoxin + H2O (R07561, EC 1.14.15.24). Catalysed by beta-carotene 3-hydroxylase: OJ965_01935.
Links 3'-Hydroxyechinenone and Adonixanthin. 3'-Hydroxyechinenone + 2 Reduced ferredoxin + H+ + Oxygen <=> Adonixanthin + 2 Oxidized ferredoxin + H2O (R07569, EC 1.14.15.24). Catalysed by beta-carotene 3-hydroxylase: OJ965_01935.
Echinenone <=> 3-Hydroxyechinenone. Echinenone + 2 Reduced ferredoxin + H+ + Oxygen <=> 3-Hydroxyechinenone + 2 Oxidized ferredoxin + H2O (R07562, EC 1.14.15.24). Catalysed by beta-carotene 3-hydroxylase: OJ965_01935.
3-Hydroxyechinenone <=> Adonixanthin. 3-Hydroxyechinenone + 2 Reduced ferredoxin + H+ + Oxygen <=> Adonixanthin + 2 Oxidized ferredoxin + H2O (R07570, EC 1.14.15.24). Catalysed by beta-carotene 3-hydroxylase: OJ965_01935.
Zeaxanthin <=> Zeaxanthin diglucoside. Zeaxanthin + 2 UDP-glucose <=> Zeaxanthin diglucoside + 2 UDP (R07574, EC 2.4.1.276). Catalysed by zeaxanthin glucosyltransferase: OJ965_01915.
Penicillin <=> Penicilloic acid. Penicillin + H2O <=> Penicilloic acid (R06363, EC 3.5.2.6). Catalysed by beta-lactamase class A: bla (OJ965_02090).
Fe-coproporphyrin III <=> Coproporphyrin III. Fe-coproporphyrin III + 2 H+ <=> Coproporphyrin III + Fe2+ (R11329, EC 4.99.1.9). Catalysed by protoporphyrin/coproporphyrin ferrochelatase: hemH.
Aminofructose 6-phosphate <=> Iminoerythrose 4-phosphate. Aminofructose 6-phosphate + D-Ribose 5-phosphate <=> Iminoerythrose 4-phosphate + Sedoheptulose 7-phosphate (R06590, EC 2.2.1.1). Catalysed by transketolase: tkt, OJ965_13625, OJ965_13630.
AMP <=> ADP. ATP + AMP <=> 2 ADP (R00127, EC 2.7.4.3). Catalysed by adenylate kinase: adk (OJ965_16230).
IMP <=> 1-(5'-Phosphoribosyl)-5-formamido-4-imidazolecarboxamide. IMP + H2O <=> 1-(5'-Phosphoribosyl)-5-formamido-4-imidazolecarboxamide (R01127, EC 3.5.4.10). Catalysed by phosphoribosylaminoimidazolecarboxamide formyltransferase / IMP cyclohydrolase: purH (OJ965_19715).
IMP <=> Xanthosine 5'-phosphate. IMP + NAD+ + H2O <=> Xanthosine 5'-phosphate + NADH + H+ (R01130, EC 1.1.1.205). Catalysed by IMP dehydrogenase: guaB (OJ965_07435).
Xanthosine 5'-phosphate <=> Xanthine. Xanthosine 5'-phosphate + Diphosphate <=> Xanthine + 5-Phospho-alpha-D-ribose 1-diphosphate (R02142, EC 2.4.2.22, 2.4.2.8). Catalysed by hypoxanthine phosphoribosyltransferase: hpt (OJ965_17485); xanthine phosphoribosyltransferase: gpt (OJ965_16935).
Xanthosine 5'-phosphate <=> Xanthosine. Xanthosine 5'-phosphate + H2O <=> Xanthosine + Orthophosphate (R02719, EC 3.1.3.5). Catalysed by 5'-nucleotidase: OJ965_15760; 5'/3'-nucleotidase: surE (OJ965_06650); 5'-nucleotidase / UDP-sugar diphosphatase: ushA (OJ965_16210).
Xanthosine <=> Xanthine. Xanthosine + Orthophosphate <=> Xanthine + alpha-D-Ribose 1-phosphate (R02297, EC 2.4.2.1). Catalysed by purine-nucleoside phosphorylase: deoD (OJ965_05900); purine/pyrimidine-nucleoside phosphorylase: ppnP (OJ965_16690).
L-Asparagine <=> L-Aspartate. L-Asparagine + H2O <=> L-Aspartate + Ammonia (R00485, EC 3.5.1.1). Catalysed by L-asparaginase: ansA (OJ965_10840); L-asparaginase / beta-aspartyl-peptidase: OJ965_14975.
Sulfate <=> Adenylyl sulfate. ATP + Sulfate <=> Diphosphate + Adenylyl sulfate (R00529, EC 2.7.7.4). Catalysed by sulfate adenylyltransferase subunit 1: cysN (OJ965_06615); sulfate adenylyltransferase subunit 2: cysD (OJ965_06610).
L-Asparagine <=> L-Aspartate. ATP + L-Aspartate + L-Glutamine + H2O <=> AMP + Diphosphate + L-Asparagine + L-Glutamate (R00578, EC 6.3.5.4). Catalysed by asparagine synthase (glutamine-hydrolysing): asnB (OJ965_15765).
N-Acetylornithine <=> L-Ornithine. N-Acetylornithine + H2O <=> Acetate + L-Ornithine (R00669, EC 3.5.1.16). Catalysed by acetylornithine deacetylase: argE (OJ965_03430).
Ethanol <=> Acetaldehyde. Ethanol + NADP+ <=> Acetaldehyde + NADPH + H+ (R00746, EC 1.1.1.2). Catalysed by alcohol/geraniol dehydrogenase (NADP+): OJ965_21230; alcohol dehydrogenase (NADP+): OJ965_00715, OJ965_19495.
Ethanol <=> Acetaldehyde. Ethanol + NAD+ <=> Acetaldehyde + NADH + H+ (R00754, EC 1.1.1.1). Catalysed by S-(hydroxymethyl)glutathione dehydrogenase / alcohol dehydrogenase: OJ965_08785; acetaldehyde dehydrogenase / alcohol dehydrogenase: adhE (OJ965_10930); alcohol dehydrogenase, propanol-preferring: adhP (OJ965_10490).
5-Phosphoribosylamine <=> 5-Phospho-alpha-D-ribose 1-diphosphate. 5-Phosphoribosylamine + Diphosphate + L-Glutamate <=> L-Glutamine + 5-Phospho-alpha-D-ribose 1-diphosphate + H2O (R01072, EC 2.4.2.14). Catalysed by amidophosphoribosyltransferase: purF (OJ965_08300).
L-Leucine <=> 4-Methyl-2-oxopentanoate. L-Leucine + 2-Oxoglutarate <=> 4-Methyl-2-oxopentanoate + L-Glutamate (R01090, EC 2.6.1.42). Catalysed by branched-chain amino acid aminotransferase: OJ965_03560.
alpha-D-Glucose <=> beta-D-Glucose (R01602, EC 5.1.3.3). Catalysed by aldose 1-epimerase: galM (OJ965_15470).
beta-D-Glucose <=> beta-D-Glucose 6-phosphate. ATP + beta-D-Glucose <=> ADP + beta-D-Glucose 6-phosphate (R01600, EC 2.7.1.2). Catalysed by glucokinase: glk.
Apo-[acyl-carrier protein] <=> Acyl-carrier protein. CoA + Apo-[acyl-carrier protein] <=> Adenosine 3',5'-bisphosphate + Acyl-carrier protein (R01625, EC 2.7.8.7). Catalysed by holo-[acyl-carrier protein] synthase: acpS (OJ965_07240); enterobactin synthetase component D / holo-[acyl-carrier protein] synthase: OJ965_08590.
alpha-D-Glucose <=> alpha-D-Glucose 6-phosphate. ATP + alpha-D-Glucose <=> ADP + alpha-D-Glucose 6-phosphate (R01786, EC 2.7.1.2). Catalysed by glucokinase: glk.
(S)-3-Hydroxybutanoyl-CoA <=> Acetoacetyl-CoA. (S)-3-Hydroxybutanoyl-CoA + NAD+ <=> Acetoacetyl-CoA + NADH + H+ (R01975, EC 1.1.1.35). Catalysed by 3-hydroxyacyl-CoA dehydrogenase / enoyl-CoA hydratase / 3-hydroxybutyryl-CoA epimerase: fadJ (OJ965_08155); 3-hydroxyacyl-CoA dehydrogenase / enoyl-CoA hydratase / 3-hydroxybutyryl-CoA epimerase / enoyl-CoA isomerase: fadB (OJ965_19905).
N-Acetylornithine <=> N-Acetyl-L-glutamate 5-semialdehyde. N-Acetylornithine + 2-Oxoglutarate <=> N-Acetyl-L-glutamate 5-semialdehyde + L-Glutamate (R02283, EC 2.6.1.11). Catalysed by acetylornithine/N-succinyldiaminopimelate aminotransferase: OJ965_04500.
Prunasin <=> Mandelonitrile. Prunasin + H2O <=> Mandelonitrile + D-Glucose (R02558, EC 3.2.1.21). Catalysed by beta-glucosidase: bglX.
(R,R)-Butane-2,3-diol <=> (R)-Acetoin. (R,R)-Butane-2,3-diol + NAD+ <=> (R)-Acetoin + NADH + H+ (R02946, EC 1.1.1.4). Catalysed by meso-butanediol dehydrogenase / (S,S)-butanediol dehydrogenase / diacetyl reductase: OJ965_12940, OJ965_20935.
Prunasin <=> Amygdalin. Prunasin + D-Glucose <=> Amygdalin + H2O (R02985, EC 3.2.1.21). Catalysed by beta-glucosidase: bglX.
(S)-3-Hydroxybutanoyl-CoA <=> Crotonoyl-CoA. (S)-3-Hydroxybutanoyl-CoA <=> Crotonoyl-CoA + H2O (R03026, EC 4.2.1.17). Catalysed by 3-hydroxyacyl-CoA dehydrogenase / enoyl-CoA hydratase / 3-hydroxybutyryl-CoA epimerase: fadJ; 3-hydroxyacyl-CoA dehydrogenase / enoyl-CoA hydratase / 3-hydroxybutyryl-CoA epimerase / enoyl-CoA isomerase: fadB.
(S,S)-Butane-2,3-diol <=> (S)-Acetoin. (S,S)-Butane-2,3-diol + NAD+ <=> (S)-Acetoin + NADH + H+ (R03707, EC 1.1.1.76). Catalysed by meso-butanediol dehydrogenase / (S,S)-butanediol dehydrogenase / diacetyl reductase: OJ965_12940, OJ965_20935; meso-butanediol dehydrogenase / (S,S)-butanediol dehydrogenase / diacetyl reductase: OJ965_12480.
5-Phosphoribosylamine <=> 5'-Phosphoribosylglycinamide. ATP + 5-Phosphoribosylamine + Glycine <=> ADP + Orthophosphate + 5'-Phosphoribosylglycinamide (R04144, EC 6.3.4.13). Catalysed by phosphoribosylamine---glycine ligase: purD (OJ965_19720).
5'-Phosphoribosylglycinamide <=> 5'-Phosphoribosyl-N-formylglycinamide. 10-Formyltetrahydrofolate + 5'-Phosphoribosylglycinamide <=> Tetrahydrofolate + 5'-Phosphoribosyl-N-formylglycinamide (R04325, EC 2.1.2.2). Catalysed by phosphoribosylglycinamide formyltransferase 1: purN (OJ965_07500).
5'-Phosphoribosyl-N-formylglycinamide <=> 2-(Formamido)-N1-(5'-phosphoribosyl)acetamidine. ATP + 5'-Phosphoribosyl-N-formylglycinamide + L-Glutamine + H2O <=> ADP + Orthophosphate + 2-(Formamido)-N1-(5'-phosphoribosyl)acetamidine + L-Glutamate (R04463, EC 6.3.5.3). Catalysed by phosphoribosylformylglycinamidine synthase: purL (OJ965_07270).
2-(Formamido)-N1-(5'-phosphoribosyl)acetamidine <=> Aminoimidazole ribotide. ATP + 2-(Formamido)-N1-(5'-phosphoribosyl)acetamidine <=> ADP + Orthophosphate + Aminoimidazole ribotide (R04208, EC 6.3.3.1). Catalysed by phosphoribosylformylglycinamidine cyclo-ligase: purM (OJ965_07505).
Aminoimidazole ribotide <=> 5-Carboxyamino-1-(5-phospho-D-ribosyl)imidazole. ATP + Aminoimidazole ribotide + HCO3- <=> ADP + Orthophosphate + 5-Carboxyamino-1-(5-phospho-D-ribosyl)imidazole (R07404, EC 6.3.4.18). Catalysed by 5-(carboxyamino)imidazole ribonucleotide synthase: purK (OJ965_16140).
5-Carboxyamino-1-(5-phospho-D-ribosyl)imidazole <=> 1-(5-Phospho-D-ribosyl)-5-amino-4-imidazolecarboxylate (R07405, EC 5.4.99.18). Catalysed by 5-(carboxyamino)imidazole ribonucleotide mutase: purE (OJ965_16135).
1-(5-Phospho-D-ribosyl)-5-amino-4-imidazolecarboxylate <=> 1-(5'-Phosphoribosyl)-5-amino-4-(N-succinocarboxamide)-imidazole. ATP + 1-(5-Phospho-D-ribosyl)-5-amino-4-imidazolecarboxylate + L-Aspartate <=> ADP + Orthophosphate + 1-(5'-Phosphoribosyl)-5-amino-4-(N-succinocarboxamide)-imidazole (R04591, EC 6.3.2.6). Catalysed by phosphoribosylaminoimidazole-succinocarboxamide synthase: OJ965_07570.
1-(5'-Phosphoribosyl)-5-amino-4-(N-succinocarboxamide)-imidazole <=> 1-(5'-Phosphoribosyl)-5-amino-4-imidazolecarboxamide. 1-(5'-Phosphoribosyl)-5-amino-4-(N-succinocarboxamide)-imidazole <=> Fumarate + 1-(5'-Phosphoribosyl)-5-amino-4-imidazolecarboxamide (R04559, EC 4.3.2.2). Catalysed by adenylosuccinate lyase: purB (OJ965_13740).
1-(5'-Phosphoribosyl)-5-amino-4-imidazolecarboxamide <=> 1-(5'-Phosphoribosyl)-5-formamido-4-imidazolecarboxamide. 10-Formyltetrahydrofolate + 1-(5'-Phosphoribosyl)-5-amino-4-imidazolecarboxamide <=> Tetrahydrofolate + 1-(5'-Phosphoribosyl)-5-formamido-4-imidazolecarboxamide (R04560, EC 2.1.2.3). Catalysed by phosphoribosylaminoimidazolecarboxamide formyltransferase / IMP cyclohydrolase: purH.
5'-Phosphoribosylglycinamide <=> 5'-Phosphoribosyl-N-formylglycinamide. Formate + ATP + 5'-Phosphoribosylglycinamide <=> ADP + Orthophosphate + 5'-Phosphoribosyl-N-formylglycinamide (R06974, EC 6.3.1.21). Catalysed by phosphoribosylglycinamide formyltransferase 2: purT (OJ965_10415).
(2S,3S)-3-Hydroxy-2-methylbutanoyl-CoA <=> 2-Methylacetoacetyl-CoA. (2S,3S)-3-Hydroxy-2-methylbutanoyl-CoA + NAD+ <=> 2-Methylacetoacetyl-CoA + NADH + H+ (R04203, EC 1.1.1.35). Catalysed by 3-hydroxyacyl-CoA dehydrogenase / enoyl-CoA hydratase / 3-hydroxybutyryl-CoA epimerase: fadJ; 3-hydroxyacyl-CoA dehydrogenase / enoyl-CoA hydratase / 3-hydroxybutyryl-CoA epimerase / enoyl-CoA isomerase: fadB.
(2S,3S)-3-Hydroxy-2-methylbutanoyl-CoA <=> 2-Methylbut-2-enoyl-CoA. (2S,3S)-3-Hydroxy-2-methylbutanoyl-CoA <=> 2-Methylbut-2-enoyl-CoA + H2O (R04204, EC 4.2.1.17). Catalysed by 3-hydroxyacyl-CoA dehydrogenase / enoyl-CoA hydratase / 3-hydroxybutyryl-CoA epimerase: fadJ; 3-hydroxyacyl-CoA dehydrogenase / enoyl-CoA hydratase / 3-hydroxybutyryl-CoA epimerase / enoyl-CoA isomerase: fadB.
2-Octaprenyl-6-methoxy-1,4-benzoquinone <=> 2-Octaprenyl-3-methyl-6-methoxy-1,4-benzoquinone. 2-Octaprenyl-6-methoxy-1,4-benzoquinone + S-Adenosyl-L-methionine <=> 2-Octaprenyl-3-methyl-6-methoxy-1,4-benzoquinone + S-Adenosyl-L-homocysteine (R04990). Catalysed by demethylmenaquinone methyltransferase / 2-methoxy-6-polyprenyl-1,4-benzoquinol methylase: ubiE.
2-Octaprenyl-3-methyl-5-hydroxy-6-methoxy-1,4-benzoquinone <=> Ubiquinone-8. 2-Octaprenyl-3-methyl-5-hydroxy-6-methoxy-1,4-benzoquinone + S-Adenosyl-L-methionine <=> Ubiquinone-8 + S-Adenosyl-L-homocysteine (R05614, EC 2.1.1.64). Catalysed by 2-polyprenyl-6-hydroxyphenyl methylase / 3-demethylubiquinone-9 3-methyltransferase: ubiG.
Ethanol <=> Acetaldehyde. Ethanol + Ubiquinone <=> Acetaldehyde + Ubiquinol (R09479, EC 1.1.5.5). Catalysed by alcohol dehydrogenase (quinone), cytochrome c subunit: OJ965_19320.
meso-2,3-Butanediol <=> (R)-Acetoin. meso-2,3-Butanediol + NAD+ <=> (R)-Acetoin + NADH + H+ (R10505, EC 1.1.1.-). Catalysed by meso-butanediol dehydrogenase / (S,S)-butanediol dehydrogenase / diacetyl reductase: OJ965_12940, OJ965_20935; meso-butanediol dehydrogenase / (S,S)-butanediol dehydrogenase / diacetyl reductase: OJ965_12480.
Links Sinigrin and Sinigrin-6-phosphate. Sinigrin + Protein N(pi)-phospho-L-histidine <=> Sinigrin-6-phosphate + Protein histidine (R13791, EC 2.7.1.-). Catalysed by beta-glucoside PTS system EIICBA component: bglF (OJ965_01265).
UDP-glucose <=> D-Glucose 1-phosphate. UTP + D-Glucose 1-phosphate <=> Diphosphate + UDP-glucose (R00289, EC 2.7.7.9). Catalysed by UTP--glucose-1-phosphate uridylyltransferase: galF (OJ965_09080), galU (OJ965_10905).
D-Fructose <=> D-Fructose 6-phosphate. ATP + D-Fructose <=> ADP + D-Fructose 6-phosphate (R00760, EC 2.7.1.4). Catalysed by fructokinase: mak (OJ965_16680), OJ965_21100.
Sucrose <=> D-Fructose. Sucrose + H2O <=> D-Fructose + D-Glucose (R00801, EC 3.2.1.20, 3.2.1.26). Catalysed by alpha-glucosidase: OJ965_05835; beta-fructofuranosidase: OJ965_21085.
UDP-glucose <=> alpha,alpha'-Trehalose 6-phosphate. UDP-glucose + alpha-D-Glucose 6-phosphate <=> UDP + alpha,alpha'-Trehalose 6-phosphate (R02737, EC 2.4.1.15). Catalysed by trehalose 6-phosphate synthase: OJ965_00465, otsA (OJ965_10165).
alpha,alpha'-Trehalose 6-phosphate <=> alpha,alpha-Trehalose. alpha,alpha'-Trehalose 6-phosphate + H2O <=> alpha,alpha-Trehalose + Orthophosphate (R02778, EC 3.1.3.12). Catalysed by trehalose 6-phosphate phosphatase: otsB (OJ965_10160).
Prephytoene diphosphate <=> all-trans-Phytoene + Diphosphate (R07270, EC 2.5.1.32). Catalysed by 15-cis-phytoene synthase: OJ965_01930.
Enzyme N6-(dihydrolipoyl)lysine + NAD+ <=> Enzyme N6-(lipoyl)lysine + NADH + H+ (R07618, EC 1.8.1.4). Catalysed by dihydrolipoyl dehydrogenase: lpdA.
Sinigrin-6-phosphate + H2O <=> Allyl isothiocyanate + Sulfate + D-Glucose 6-phosphate (R13792, EC 3.2.1.86). Catalysed by 6-phospho-beta-glucosidase: OJ965_00680, ascB (OJ965_01270), OJ965_06240.

## Other genes on the map
glpE (OJ965_04270): thiosulfate sulfurtransferase GlpE [K02439; EC 2.8.1.1]
plsX (OJ965_13910): phosphate acyltransferase PlsX [K03621; EC 2.3.1.274]

The pathway described above: Biosynthesis of secondary metabolites - Pantoea anthophila
KEGG pathway pano01110

## Modules complete in this genome
Valine/isoleucine biosynthesis, pyruvate => valine / 2-oxobutanoate => isoleucine (M00019)
Cysteine biosynthesis, serine => cysteine (M00021)
Shikimate pathway, phosphoenolpyruvate + erythrose-4P => chorismate (M00022)
Phenylalanine biosynthesis, chorismate => phenylpyruvate => phenylalanine (M00024)
Riboflavin biosynthesis, plants and bacteria, GTP => riboflavin/FMN/FAD (M00125)
C10-C20 isoprenoid biosynthesis, bacteria (M00364)
Histidine biosynthesis, PRPP => histidine (M00026)
Glyoxylate cycle (M00012)
Ubiquinone biosynthesis, prokaryotes, chorismate (+ polyprenyl-PP) => ubiquinol (M00117)
Pantothenate biosynthesis, valine/L-aspartate => pantothenate (M00119)
Threonine biosynthesis, aspartate => homoserine => threonine (M00018)
Heme biosynthesis, plants and bacteria, glutamate => heme (M00121)
C5 isoprenoid biosynthesis, non-mevalonate pathway (M00096)
Lycopene biosynthesis, geranylgeranyl-PP => lycopene (M00097)
Trehalose biosynthesis, D-glucose-1P => trehalose (M00565)
Leucine biosynthesis, 2-oxoisovalerate => 2-oxoisocaproate (M00432)
Siroheme biosynthesis, glutamyl-tRNA => siroheme (M00846)
Zeaxanthin biosynthesis, lycopene => beta-carotene => zeaxanthin (M01045)

## Related pathways
Glycolysis / Gluconeogenesis; Citrate cycle (TCA cycle); Pentose phosphate pathway; Ascorbate and aldarate metabolism; Mycolic acid biosynthesis; Ubiquinone and other terpenoid-quinone biosynthesis; Arginine biosynthesis; Purine metabolism; Alanine, aspartate and glutamate metabolism; Glycine, serine and threonine metabolism; Monobactam biosynthesis; Cysteine and methionine metabolism; Valine, leucine and isoleucine degradation; Valine, leucine and isoleucine biosynthesis; Lysine biosynthesis; Carbapenem biosynthesis; Histidine metabolism; Tryptophan metabolism; Phenylalanine, tyrosine and tryptophan biosynthesis; Novobiocin biosynthesis; Phosphonate and phosphinate metabolism; Cyanoamino acid metabolism; Starch and sucrose metabolism; Streptomycin biosynthesis; Polyketide sugar unit biosynthesis; Acarbose and validamycin biosynthesis; Glycerophospholipid metabolism; alpha-Linolenic acid metabolism; Glyoxylate and dicarboxylate metabolism; Butanoate metabolism; Riboflavin metabolism; Pantothenate and CoA biosynthesis; Porphyrin metabolism; Terpenoid backbone biosynthesis; Carotenoid biosynthesis; Biosynthesis of various plant secondary metabolites; Biosynthesis of siderophore group nonribosomal peptides
